ROS Detoxification in Escherichia coli 042
Subsystem of Escherichia coli 042 (maitevs/proyecto_redes), a genome-scale metabolic model of Escherichia coli 042. It holds 3 reactions and 9 genes.
The model file names no subsystems; reactions are grouped by the subsystem or pathway that their identifiers have in BiGG, VMH, KEGG or MetaCyc, so a group may be only a fragment of its pathway.

1. Superoxide Dismutase, EC 1.15.1.1
   2 H+ + 2 Superoxide → Hydrogen peroxide + O2  (cytosol)
   Genes: EC042_RS22835 or EC042_RS09680 or WP_000007283.1 or EC042_RS09630 or WP_001297064.1 or WP_001296937.1

2. Hydrogen-Peroxide:Hydrogen-Peroxide Oxidoreductase Ec:1.11.1.6
   2 Hydrogen peroxide → 2 H2O + O2  (cytosol)
   Genes: EC042_RS10070 or EC042_RS23035 or EC042_RS23035 or EC042_RS10070

3. Cytochrome c peroxidase, EC 1.11.1.5
   2 Ferrocytochrome C + Hydrogen peroxide + 2 H+ → 2 Ferricytochrome c + 2 H2O  (cytosol)
   Genes: WP_000784847.1